Cardiolipin Biosynthesis CL(i-12:0/a-17:0/18:2(9Z,11Z)/a-25:0) (SMP0050096, PW051004)

Organism: Homo sapiens
Category: Disease

Description
Cardiolipin (CL) is an important component of the inner mitochondrial membrane where it constitutes about 20% of the total lipid composition. It is essential for the optimal function of numerous enzymes that are involved in mitochondrial energy metabolism. (Wikipedia) Cardiolipin biosynthesis occurs mainly in the mitochondria, but there also exists an alternative synthesis route for CDP-diacylglycerol that takes place in the endoplasmic reticulum. This second route may supplement this pathway. All membrane-localized enzymes are coloured dark green in the image. First, dihydroxyacetone phosphate (or glycerone phosphate) from glycolysis is used by the cytosolic enzyme glycerol-3-phosphate dehydrogenase [NAD(+)] to synthesize sn-glycerol 3-phosphate. Second, the mitochondrial outer membrane enzyme glycerol-3-phosphate acyltransferase esterifies an acyl-group to the sn-1 position of sn-glycerol 3-phosphate to form 1-acyl-sn-glycerol 3-phosphate (lysophosphatidic acid or LPA). Third, the enzyme 1-acyl-sn-glycerol-3-phosphate acyltransferase converts LPA into phosphatidic acid (PA or 1,2-diacyl-sn-glycerol 3-phosphate) by esterifying an acyl-group to the sn-2 position of the glycerol backbone. PA is then transferred to the inner mitochondrial membrane to continue cardiolipin synthesis. Fourth, magnesium-dependent phosphatidate cytidylyltransferase catalyzes the conversion of PA into CDP-diacylglycerol. Fifth, CDP-diacylglycerol--glycerol-3-phosphate 3-phosphatidyltransferase synthesizes phosphatidylglycerophosphate (PGP). Sixth, phosphatidylglycerophosphatase and protein-tyrosine phosphatase dephosphorylates PGP to form phosphatidylglycerol (PG). Last, cardiolipin synthase catalyzes the synthesis of cardiolipin by transferring a phosphatidyl group from a second CDP-diacylglycerol to PG. It requires a divalent metal cation cofactor. Newly synthesized cardiolipins undergo remodeling, a process carried out by the enzyme tafazzin. A mutated tafazzin gene disrupts this post-synthetic remodeling and causes Barth syndrome (BTHS), an X-linked human disease (PMID: 16973164). BTHS patients seem to lack acyl specificity and consequently, many potential cardiolipin species can exist (PMID: 16226238).

Steps
1. NADH + Dihydroxyacetone phosphate + Hydrogen Ion => NAD + Glycerol 3-phosphate; catalyst: Glycerol-3-phosphate dehydrogenase [NAD(+)], cytoplasmic (GPD1)
2. Isododecanoyl-CoA + Glycerol 3-phosphate => Coenzyme A + LPA(i-12:0/0:0); catalyst: Glycerol-3-phosphate acyltransferase 1, mitochondrial (GPAM)
3. LPA(i-12:0/0:0) + Anteisoheptadecanoyl-CoA => Coenzyme A + PA(i-12:0/a-17:0); catalyst: 1-acyl-sn-glycerol-3-phosphate acyltransferase epsilon (AGPAT5)
4. Cytidine triphosphate + PA(i-12:0/a-17:0) => CDP-DG(i-12:0/a-17:0) + Pyrophosphate; catalyst: Phosphatidate cytidylyltransferase 2 (CDS2); EC 2.7.7.41
5. CDP-DG(i-12:0/a-17:0) + Glycerol 3-phosphate => Cytidine monophosphate + PGP(i-12:0/a-17:0); catalyst: CDP-diacylglycerol--glycerol-3-phosphate 3-phosphatidyltransferase, mitochondrial (PGS1); EC 2.7.8.5
6. Water + PGP(i-12:0/a-17:0) => Phosphate + PG(i-12:0/a-17:0); catalyst: Phosphatidylglycerophosphatase and protein-tyrosine phosphatase 1 (PTPMT1)
7. CDP-DG(18:2(9Z,11Z)/a-25:0) + PG(i-12:0/a-17:0) => Cytidine monophosphate + CL(i-12:0/a-17:0/18:2(9Z,11Z)/a-25:0); catalyst: Cardiolipin synthase (CRLS1)

Linked pathways
Glycolysis via Dihydroxyacetone phosphate

Proteins
Phosphatidate cytidylyltransferase 2 (CDS2, O95674); Cardiolipin synthase (CRLS1, Q9UJA2); CDP-diacylglycerol--glycerol-3-phosphate 3-phosphatidyltransferase, mitochondrial (PGS1, Q32NB8); Glycerol-3-phosphate acyltransferase 1, mitochondrial (GPAM, Q9HCL2); Glycerol-3-phosphate dehydrogenase [NAD(+)], cytoplasmic (GPD1, P21695); Phosphatidylglycerophosphatase and protein-tyrosine phosphatase 1 (PTPMT1, Q8WUK0); 1-acyl-sn-glycerol-3-phosphate acyltransferase epsilon (AGPAT5, Q9NUQ2)

Metabolites
Anteisoheptadecanoyl-CoA; CDP-DG(18:2(9Z,11Z)/a-25:0); CDP-DG(i-12:0/a-17:0); CL(i-12:0/a-17:0/18:2(9Z,11Z)/a-25:0); Coenzyme A; Cytidine monophosphate; Cytidine triphosphate; Dihydroxyacetone phosphate; Glycerol 3-phosphate; Hydrogen Ion; Isododecanoyl-CoA; LPA(i-12:0/0:0); NAD; NADH; PA(i-12:0/a-17:0); PG(i-12:0/a-17:0); PGP(i-12:0/a-17:0); Phosphate; Pyrophosphate; Water

References
PMID 16678169, PMID 21173190, PMID 22409430, PMID 18238778, PMID 16460752, PMID 24549054, PMID 7772607, PMID 14702039, PMID 17974005